Benzoate degradation in Rhizobium etli (strain CFN 42 / ATCC 51251)
Subsystem of Path2Models BMID000000141631, a genome-scale metabolic model of Rhizobium etli (strain CFN 42 / ATCC 51251). It holds 23 reactions and 53 genes.
The model assigns no subsystems; reactions are grouped by the KEGG pathway of their KEGG reaction, so a group may be only a fragment of its pathway. Arrows are two-way because the pipeline did not curate directions.

- CoA + acetoacetyl-CoA(4-) <=> 2 acetyl-CoA(4-) in the intracellular. Acetyl-CoA:acetyl-CoA C-acetyltransferase (EC 2.3.1.16, 2.3.1.9), encoded by RHE_CH00558 or RHE_CH04018 or RHE_PC00068 or RHE_PF00014. KEGG R00238.
- CoA + 3-oxopimeloyl-CoA(5-) <=> acetyl-CoA(4-) + glutaryl-CoA(5-) in the intracellular. R05586 (EC 2.3.1.-), encoded by RHE_CH00161 or RHE_CH03346 or RHE_CH03633. KEGG R05586.
- CoA + 3-oxoadipyl-CoA(5-) <=> acetyl-CoA(4-) + succinyl-CoA(5-) in the intracellular. Succinyl-CoA:acetyl-CoA C-acyltransferase (EC 2.3.1.-, 2.3.1.16, 2.3.1.174), encoded by RHE_PE00203. KEGG R00829.
- H(+) + NADH(2-) + acetyl-CoA(4-) <=> CoA + acetaldehyde + NAD(+) in the intracellular. acetaldehyde:NAD+ oxidoreductase (CoA-acetylating) (EC 1.2.1.10), encoded by MetaCyc_GJJ0_5609_MONOMER or MetaCyc_GJJ0_4678_MONOMER or MetaCyc_GJJ0_2158_MONOMER or MetaCyc_GJJ0_2898_MONOMER. KEGG R00228.
- H(+) + NADH(2-) + benzene + dioxygen <=> cis-1,2-dihydrobenzene-1,2-diol + NAD(+) in the intracellular. benzene,NADH:oxygene 1,2-oxidoreductase (EC 1.14.12.3), encoded by RHE_CH01347 or RHE_CH02643 or RHE_PE00444 or RHE_PF00389. KEGG R03543.
- H2O + 3,4-dihydroxybenzoate + NAD(+) <=> H(+) + NADH(2-) + 4-hydroxybenzoate + dioxygen in the intracellular. 4-hydroxybenzoate,NADH:oxygen oxidoreductase (3-hydroxylating) (EC 1.14.13.33), encoded by RHE_CH03444. KEGG R01296.
- H2O + 3,4-dihydroxybenzoate + NADP(+) <=> H(+) + 4-hydroxybenzoate + dioxygen + NADPH in the intracellular. 4-hydroxybenzoate,NADPH:oxygen oxidoreductase (3-hydroxylating) (EC 1.14.13.2, 1.14.13.33), encoded by RHE_CH03444 or MetaCyc_GJJ0_3459_MONOMER. KEGG R01298.
- H2O + 4-hydroxybenzoyl-CoA(4-) <=> H(+) + CoA + 4-hydroxybenzoate in the intracellular. 4-Hydroxybenzoyl-CoA hydrolase (EC 3.1.2.23), encoded by MetaCyc_GJJ0_3482_MONOMER. KEGG R01301.
- 2 H(+) + 3-carboxy-cis,cis-muconate(3-) <=> 3,4-dihydroxybenzoate + dioxygen in the intracellular. Protocatechuate:oxygen 3,4-oxidoreductase (decyclizing) (EC 1.13.11.3), encoded by RHE_PE00056 or RHE_PE00057 or MetaCyc_GJJ0_4773_MONOMER or MetaCyc_GJJ0_4774_MONOMER. KEGG R01631.
- 2 H(+) + cis,cis-muconate <=> catechol + dioxygen in the intracellular. Catechol:oxygen 1,2-oxidoreductase(decyclizing) (EC 1.13.11.1), encoded by RHE_CH02298 or MetaCyc_GJJ0_2309_MONOMER. KEGG R00817.
- 3-oxoadipate + succinyl-CoA(5-) <=> 3-oxoadipyl-CoA(5-) + succinate(2-) in the intracellular. Succinyl-CoA:3-oxoadipate CoA-transferase (EC 2.8.3.6), encoded by RHE_PE00201 or RHE_PE00202. KEGG R02990.
- pyruvate + oxaloacetate <=> 2-hydroxy-4-oxobutane-1,2,4-tricarboxylate in the intracellular. 4-carboxy-4-hydroxy-2-oxoadipate oxaloacetate-lyase (pyruvate-forming) (EC 4.1.3.17, 4.1.3.-), encoded by RHE_PC00179. KEGG R00350.
- 2 pyruvate <=> 4-hydroxy-4-methyl-2-oxoglutarate(2-) in the intracellular. 4-hydroxy-4-methyl-2-oxoglutarate pyruvate-lyase (pyruvate-forming) (EC 4.1.3.17), encoded by RHE_PC00179. KEGG R00008.
- H(+) + 3-carboxy-cis,cis-muconate(3-) <=> 2-(carboxylatomethyl)-5-oxo-2,5-dihydro-2-furoate(2-) in the intracellular. 2-Carboxy-2,5-dihydro-5-oxofuran-2-acetate lyase (decyclizing) (EC 5.5.1.2), encoded by RHE_PE00055 or MetaCyc_GJJ0_4772_MONOMER. KEGG R03307.
- H(+) + 2-(carboxylatomethyl)-5-oxo-2,5-dihydro-2-furoate(2-) <=> CO(2) + 5-oxo-4,5-dihydro-2-furylacetate in the intracellular. 4-Carboxymuconolactone carboxy-lyase (EC 4.1.1.44), encoded by RHE_PD00084 or RHE_PD00115 or RHE_PE00058 or RHE_PF00193 or MetaCyc_GJJ0_5070_MONOMER or MetaCyc_GJJ0_4338_MONOMER or MetaCyc_GJJ0_2784_MONOMER or MetaCyc_GJJ0_4337_MONOMER or MetaCyc_GJJ0_4775_MONOMER or MetaCyc_GJJ0_5268_MONOMER or MetaCyc_GJJ0_5301_MONOMER. KEGG R03470.
- H2O + 5-oxo-4,5-dihydro-2-furylacetate <=> H(+) + 3-oxoadipate in the intracellular. 4-carboxymethylbut-3-en-4-olide enol-lactonohydrolase (EC 3.1.1.24), encoded by RHE_PE00059 or MetaCyc_GJJ0_4338_MONOMER or MetaCyc_GJJ0_4776_MONOMER. KEGG R02991.
- H(+) + maleylacetate + NADPH <=> NADP(+) + 3-oxoadipate in the intracellular. 3-oxoadipate:NADP+ oxidoreductase (EC 1.3.1.32), encoded by MetaCyc_GJJ0_5609_MONOMER. KEGG R02989.
- H(+) + acetoacetyl-CoA(4-) + NADPH <=> (S)-3-hydroxybutanoyl-CoA(4-) + NADP(+) in the intracellular. (S)-3-Hydroxybutanoyl-CoA:NADP+ oxidoreductase (EC 1.1.1.157, 1.1.1.35), encoded by RHE_CH03794 or RHE_CH00559. KEGG R01976.
- H2O + crotonoyl-CoA(4-) <=> (S)-3-hydroxybutanoyl-CoA(4-) in the intracellular. (S)-3-Hydroxybutanoyl-CoA hydro-lyase (EC 4.2.1.-, 4.2.1.116, 4.2.1.17, 4.2.1.55), encoded by RHE_CH00356 or RHE_CH00559 or RHE_CH00571 or MetaCyc_GJJ0_3047_MONOMER or MetaCyc_GJJ0_3048_MONOMER. KEGG R03026.
- 5-oxo-2,5-dihydro-2-furylacetate <=> 5-oxo-4,5-dihydro-2-furylacetate in the intracellular. 5-oxo-2,5-dihydrofuran-2-acetate delta3-delat2-isomerase (EC 5.3.3.4), no gene assigned. KEGG R04260, R06990.
- H(+) + trans-glutaconyl-CoA <=> CO(2) + crotonoyl-CoA(4-) in the intracellular. Glutaconyl-1-CoA carboxy-lyase (EC 1.3.8.6, 4.1.1.70), encoded by MetaCyc_GJJ0_4989_MONOMER. KEGG R03028.
- H(+) + cis,cis-muconate <=> 5-oxo-2,5-dihydro-2-furylacetate in the intracellular. 2,5-Dihydro-5-oxofuran-2-acetate lyase (decyclizing) (EC 5.5.1.1), encoded by MetaCyc_GJJ0_2361_MONOMER. KEGG R03959, R06989.
- (3E)-2-oxohex-3-enedioate <=> (3E)-2-oxohex-3-enedioate in the intracellular. R03966 (EC 5.3.2.-, 5.3.2.6), encoded by RHE_PE00135 or RHE_PF00143. KEGG R03966.